KBase model GCF_000007765.1: Porphyrin and chlorophyll metabolism
Organism: Coxiella burnetii RSA 493
21 reactions and 10 genes.
The model file names no subsystems; reactions are grouped by the subsystem or pathway that their identifiers have in BiGG, VMH, KEGG or MetaCyc, so a group may be only a fragment of its pathway.

- 4 H+ + UroporphyrinogenI ⇌ 4 CO2 + CoproporphyrinogenI in the cytosol. Uroporphyrinogen I carboxy-lyase (EC 4.1.1.37), encoded by hemE [CBU_0275]. KEGG R04972.
- 2 5-Aminolevulinate → 2 H2O + H+ + Porphobilinogen in the cytosol. 5-aminolevulinate hydro-lyase (adding 5-aminolevulinate and cyclizing; porphobilinogen-forming) (EC 4.2.1.24), encoded by hemB [CBU_1424]. KEGG R00036.
- H2O + 4 Porphobilinogen → 4 NH3 + Hydroxymethylbilane in the cytosol. porphobilinogen:(4-[2-carboxyethyl]-3-[carboxymethyl]pyrrol-2-yl)methyltransferase (hydrolysing) (EC 2.5.1.61, 4.3.1.8), encoded by hemC [CBU_2074]. KEGG R00084.
- Hydroxymethylbilane ⇌ H2O + UroporphyrinogenIII in the cytosol. Hydroxymethylbilane hydro-lyase(cyclizing) (EC 4.2.1.75), encoded by hemD [CBU_2077]. KEGG R03165.
- 4 H+ + UroporphyrinogenIII ⇌ 4 CO2 + CoproporphyrinogenIII in the cytosol. Uroporphyrinogen-III carboxy-lyase (EC 4.1.1.37), encoded by hemE [CBU_0275]. KEGG R03197.
- O2 + 2 H+ + CoproporphyrinogenIII ⇌ 2 H2O + 2 CO2 + ProtoporphyrinogenIX in the cytosol. Coproporphyrinogen:oxygen oxidoreductase(decarboxylating) (EC 1.3.3.3), encoded by hemF [CBU_1729]. KEGG R03220.
- 3 O2 + 2 ProtoporphyrinogenIX → 6 H2O + 2 Protoporphyrin in the cytosol. Protoporphyrinogen-IX:oxygen oxidoreductase (EC 1.3.3.4), no gene assigned. KEGG R03222.
- Protoporphyrin + Fe2+ ⇌ Heme + 2 H+ in the cytosol. protoheme ferro-lyase (protoporphyrin-forming) (EC 4.99.1.1), encoded by hemH [CBU_0042]. KEGG R00310.
- H2O + Heme + Farnesyldiphosphate ⇌ PPi + H+ + hemeO in the cytosol. protoheme IX farnesyltransferase (EC 2.5.1.-), encoded by ctaB [CBU_0996]. KEGG R07411.
- 2 S-Adenosyl-L-methionine + UroporphyrinogenIII → 2 S-Adenosyl-homocysteine + H+ + Precorrin 2 in the cytosol. S-Adenosyl-L-methionine:uroporphyrin-III C-methyltransferase (EC 2.1.1.107), no gene assigned. KEGG R03194.
- NAD + Precorrin 2 → NADH + 2 H+ + Sirohydrochlorin in the cytosol. S-Adenosyl-L-methionine:uroporphyrin-III C-methyltransferase (EC 1.3.1.76), no gene assigned. KEGG R03947.
- Sirohydrochlorin + Fe2+ → 2 H+ + Siroheme in the cytosol. S-Adenosyl-L-methionine:uroporphyrin-III C-methyltransferase (EC 4.99.1.4), no gene assigned. KEGG R02864.
- 5-Aminolevulinate ⇌ L-Glutamate1-semialdehyde in the cytosol. (S)-4-Amino-5-oxopentanoate 4,5-aminomutase (EC 5.4.3.8), encoded by hemL [CBU_1882]. KEGG R02272.
- NADPH + H+ + L-Glutamyl-tRNA-Glu ⇌ NADP + L-Glutamate1-semialdehyde + tRNA-Glu in the cytosol. L-glutamate-semialdehyde: NADP+ oxidoreductase(L-glutamyl-tRNA(Glu)-forming) (EC 1.2.1.70), encoded by hemA [CBU_1966]. KEGG R04109.
- ATP + L-Glutamate + tRNA-Glu → PPi + AMP + H+ + L-Glutamyl-tRNA-Glu in the cytosol. L-Glutamate:tRNA(Glu) ligase (AMP-forming) (EC 6.1.1.17, 6.1.1.24), encoded by gltX-1 [CBU_0205]. KEGG R05578.
- ATP + H+ + Cobinamide → Triphosphate + Adenosyl cobinamide in the cytosol. ATP:cobinamide Cobeta-adenosyltransferase (EC 2.5.1.17), no gene assigned. KEGG R07268.
- ATP + Adenosyl cobinamide → ADP + H+ + Adenosyl cobinamide phosphate in the cytosol. Adenosyl cobinamide kinase (EC 2.7.1.156), no gene assigned. KEGG R05221.
- GTP + Adenosyl cobinamide phosphate → PPi + H+ + Adenosylcobinamide-GDP in the cytosol. Adenosyl cobinamide phosphate guanyltransferase (EC 2.7.7.62), no gene assigned. KEGG R05222.
- alpha-Ribazole + Adenosylcobinamide-GDP → H+ + GMP + Calomide in the cytosol. Adenosylcobalamin 5'-phosphate synthase (EC 2.7.8.26), no gene assigned. KEGG R05223.
- Nicotinate ribonucleotide + Dimethylbenzimidazole → H+ + Niacin + alpha-Ribazole 5'-phosphate in the cytosol. Nicotinate-nucleotide:dimethylbenzimidazole phospho-D-ribosyltransferase (EC 2.4.2.21), no gene assigned. KEGG R04148.
- H2O + alpha-Ribazole 5'-phosphate → Phosphate + alpha-Ribazole in the cytosol. alpha-ribazole 5-phosphate phosphatase (EC 3.1.3.73), no gene assigned. KEGG R04594.

Genes: hemE, hemC, hemD, gltX-1, hemB, hemL, ctaB, hemF, hemA, hemH